metaCyc (sthiele/pyasp): nicotinate degradation III
Organism: an organism or community that the file does not name
4 reactions.
The model file names no subsystems; reactions are grouped by the subsystem or pathway that their identifiers have in BiGG, VMH, KEGG or MetaCyc, so a group may be only a fragment of its pathway.

reaction | equation | compartment | EC | gene rule | PMID
rxn07776 | (S)-2-hydroxymethylglutarate: C6H8O5 ⇌ 2-methyleneglutarate: C6H6O4 + H2O: H2O | CCO-CYTOSOL | - | - | -
nicotinate:NADP+ 6-oxidoreductase (hydroxylating) | nicotinate: C6H4NO2 + H2O: H2O + NADP+: C21H25N7O17P3 ⇌ 6-hydroxynicotinate: C6H4NO3 + NADPH: C21H26N7O17P3 + H+: H | CCO-CYTOSOL | - | - | -
2,3-Dimethylmalate hydro-lyase | (2R,3S)-2,3-dimethylmalate: C6H8O5 ⇌ dimethylmaleate: C6H6O4 + H2O: H2O | CCO-CYTOSOL | - | - | -
Methylitaconate delta2-delta3-isomerase | (R)-3-methylitaconate: C6H6O4 ⇌ dimethylmaleate: C6H6O4 | CCO-CYTOSOL | - | - | -